CMP phosphorylation in an organism or community that the file does not name
Subsystem of GCA_000012845.1 (dienerlab/2026_strain_course), a genome-scale metabolic model of an organism or community that the file does not name. It holds 15 reactions and 3 genes.

1. ATP:2'-deoxy-5-hydroxymethylcytidine-5'-diphosphate phosphotransferase, EC 2.7.4.6
   ATP + 2'-Deoxy-5-hydroxymethylcytidine-5'-diphosphate ⇌ ADP + 2'-Deoxy-5-hydroxymethylcytidine-5'-triphosphate  (cytosol)
   Genes: CP000140_1_1603

2. ATP:UDP phosphotransferase, EC 2.7.4.6
   ATP + UDP ⇌ ADP + UTP  (cytosol)
   Genes: CP000140_1_1603

3. ATP:UMP phosphotransferase, EC 2.7.4.22, 2.7.4.14
   H+ + ATP + UMP ⇌ ADP + UDP  (cytosol)
   Genes: CP000140_1_3402 or CP000140_1_3771

4. ATP:GDP phosphotransferase, EC 2.7.4.6
   ATP + GDP ⇌ ADP + GTP  (cytosol)
   Genes: CP000140_1_1603

5. ATP:nucleoside-diphosphate phosphotransferase, EC 2.7.4.6
   ATP + NDP ⇌ ADP + NTP  (cytosol)
   Genes: CP000140_1_1603

6. ATP:CMP phosphotransferase, EC 2.7.4.22, 2.7.4.14
   H+ + ATP + CMP → ADP + CDP  (cytosol)
   Genes: CP000140_1_3402 or CP000140_1_3771

7. ATP:CDP phosphotransferase, EC 2.7.4.6
   ATP + CDP ⇌ ADP + CTP  (cytosol)
   Genes: CP000140_1_1603

8. ATP:IDP phosphotransferase, EC 2.7.4.6
   ATP + IDP ⇌ ADP + ITP  (cytosol)
   Genes: CP000140_1_1603

9. ATP:dADP phosphotransferase, EC 2.7.4.6
   ATP + dADP ⇌ ADP + dATP  (cytosol)
   Genes: CP000140_1_1603

10. ATP:dCMP phosphotransferase, EC 2.7.4.22, 2.7.4.14
   H+ + ATP + dCMP ⇌ ADP + dCDP  (cytosol)
   Genes: CP000140_1_3402 or CP000140_1_3771

11. ATP:dCDP phosphotransferase, EC 2.7.4.6
   ATP + dCDP ⇌ ADP + dCTP  (cytosol)
   Genes: CP000140_1_1603

12. ATP:dGDP phosphotransferase, EC 2.7.4.6
   ATP + dGDP ⇌ ADP + dGTP  (cytosol)
   Genes: CP000140_1_1603

13. ATP:dTDP phosphotransferase, EC 2.7.4.6
   ATP + dTDP ⇌ ADP + TTP  (cytosol)
   Genes: CP000140_1_1603

14. ATP:dUDP phosphotransferase, EC 2.7.4.6
   ATP + dUDP ⇌ ADP + dUTP  (cytosol)
   Genes: CP000140_1_1603

15. ATP:dIDP phosphotransferase, EC 2.7.4.6
   ATP + dIDP ⇌ ADP + dITP  (cytosol)
   Genes: CP000140_1_1603